One subsystem of ectocyc (bioasp/meneco), a genome-scale metabolic model of an organism or community that the file does not name: 4 reactions.
The model file names no subsystems; reactions are grouped by the subsystem or pathway that their identifiers have in BiGG, VMH, KEGG or MetaCyc, so a group may be only a fragment of its pathway.

1. NADH dehydrogenase (ubiquinone-8 )
   H+: H [CCO-IN] + NADH: C21H27N7O14P2 [CCO-IN] + a ubiquinone: [CCO-CYTOSOL] <-> NAD+: C21H26N7O14P2 [CCO-IN] + a ubiquinol: [CCO-CYTOSOL]

2. succinate dehydrogenase (irreversible)
   succinate: C4H4O4 [CCO-IN] + a ubiquinone: [CCO-CYTOSOL] -> a ubiquinol: [CCO-CYTOSOL] + fumarate: C4H2O4 [CCO-IN]

3. NADH dehydrogenase (Menaquinone 7 & cpd00418 proton)
   NAD(P)H: + H+: H + a quinone: <-> a quinol: + NAD(P)+:  (CCO-CYTOSOL)

4. CYTOCHROME-C-OXIDASE-RXN
   oxygen: O2 + 4 a reduced cytochrome c: -> 2 H2O: H2O + 4 an oxidized cytochrome c:  (CCO-CYTOSOL)

Subsystem: aerobic respiration I (cytochrome c)